Model Exported from COBRA Toolbox (hongzhonglu/yeast_GEM_multi_omics_analysis): Inositol phosphate metabolism (part 1 of 2)
Organism: Saccharomyces cerevisiae S288C
128 reactions and 12 genes.

1. 4PP-IP5 depyrophosphorylation to IP6 (r_0073)
   4-diphospho-1D-myo-inositol pentakisphosphate + H2O => H+ + myo-inositol hexakisphosphate + phosphate  (cytoplasm)
   Genes: VIP1 [YLR410W] or DDP1 [YOR163W]
   Note: model.S(601,56) curated (PR #222) | rxnDirection curated (PR #227)

2. 5-diphosphoinositol-1,2,3,4,6-pentakisphosphate diphosphohydrolase (r_0082)
   5-diphospho-1D-myo-inositol pentakisphosphate + H2O => H+ + myo-inositol hexakisphosphate + phosphate  (cytoplasm)
   Genes: DDP1 [YOR163W]
   Note: model.S(601,65) curated (PR #222)

3. 5PP-IP5 pyrophosphorylation to 4,5-PP2-IP4 (r_0088)
   5-diphospho-1D-myo-inositol pentakisphosphate + 2 H+ + phosphate <=> 4,5-bis(diphospho)-1D-myo-inositol tetrakisphosphate + H2O  (cytoplasm)
   Genes: VIP1 [YLR410W]

4. 5PP-IP5 pyrophosphorylation to 5,6-PP2-IP4 (r_0089)
   5-diphospho-1D-myo-inositol pentakisphosphate + 2 H+ + phosphate <=> 5,6-bis(diphospho)-1D-myo-inositol tetrakisphosphate + H2O  (cytoplasm)
   Genes: VIP1 [YLR410W]

5. diphosphoinositol-1,3,4,6-tetrakisphosphate diphosphohydrolase (r_0357)
   5,6-bis(diphospho)-1D-myo-inositol tetrakisphosphate + 3 H2O => 3 H+ + myo-inositol 1,3,4,5,6-pentakisphosphate + 3 phosphate  (cytoplasm)
   Genes: DDP1 [YOR163W]
   Note: model.S(601,314) curated (PR #222)

6. 6PP-IP5 depyrophosphorylation to IP6 (r_0092)
   6-diphospho-1D-myo-inositol pentakisphosphate + H2O => H+ + myo-inositol hexakisphosphate + phosphate  (cytoplasm)
   Genes: VIP1 [YLR410W] or DDP1 [YOR163W]
   Note: model.S(601,75) curated (PR #222) | rxnDirection curated (PR #227)

7. myo-inositol-1-phosphate synthase (r_0758)
   D-glucose 6-phosphate => 1D-myo-inositol 1-phosphate  (cytoplasm)
   Genes: INO1 [YJL153C]

8. myo-inositol 1-phosphatase (r_0757)
   1D-myo-inositol 1-phosphate + H2O => myo-inositol + phosphate  (cytoplasm)
   Genes: INM2 [YDR287W] or INM1 [YHR046C]

9. PI synthase (1-16:0, 2-16:1), ER membrane (r_2454)
   CDP-diacylglycerol (1-16:0, 2-16:1) + myo-inositol => 2 H+ + CMP + 1-phosphatidyl-1D-myo-inositol (1-16:0, 2-16:1)  (cytoplasm)
   Genes: PIS1 [YPR113W]
   Note: model.S(1281,1146) curated (PR #222)

10. PI synthase (1-16:1, 2-16:1), ER membrane (r_2455)
   CDP-diacylglycerol (1-16:1, 2-16:1) + myo-inositol => 2 H+ + CMP + 1-phosphatidyl-1D-myo-inositol (1-16:1, 2-16:1)  (cytoplasm)
   Genes: PIS1 [YPR113W]
   Note: model.S(1281,1147) curated (PR #222)

11. PI synthase (1-18:0, 2-16:1), ER membrane (r_2456)
   CDP-diacylglycerol (1-18:0, 2-16:1) + myo-inositol => 2 H+ + CMP + 1-phosphatidyl-1D-myo-inositol (1-18:0, 2-16:1)  (cytoplasm)
   Genes: PIS1 [YPR113W]
   Note: model.S(1281,1148) curated (PR #222)

12. PI synthase (1-18:1, 2-16:1), ER membrane (r_2457)
   CDP-diacylglycerol (1-18:1, 2-16:1) + myo-inositol => 2 H+ + CMP + 1-phosphatidyl-1D-myo-inositol (1-18:1, 2-16:1)  (cytoplasm)
   Genes: PIS1 [YPR113W]
   Note: model.S(1281,1149) curated (PR #222)

13. PI synthase (1-16:0, 2-18:1), ER membrane (r_2458)
   CDP-diacylglycerol (1-16:0, 2-18:1) + myo-inositol => 2 H+ + CMP + 1-phosphatidyl-1D-myo-inositol (1-16:0, 2-18:1)  (cytoplasm)
   Genes: PIS1 [YPR113W]
   Note: model.S(1281,1150) curated (PR #222)

14. PI synthase (1-16:1, 2-18:1), ER membrane (r_2459)
   CDP-diacylglycerol (1-16:1, 2-18:1) + myo-inositol => 2 H+ + CMP + 1-phosphatidyl-1D-myo-inositol (1-16:1, 2-18:1)  (cytoplasm)
   Genes: PIS1 [YPR113W]
   Note: model.S(1281,1151) curated (PR #222)

15. PI synthase (1-18:0, 2-18:1), ER membrane (r_2460)
   CDP-diacylglycerol (1-18:0, 2-18:1) + myo-inositol => 2 H+ + CMP + 1-phosphatidyl-1D-myo-inositol (1-18:0, 2-18:1)  (cytoplasm)
   Genes: PIS1 [YPR113W]
   Note: model.S(1281,1152) curated (PR #222)

16. PI synthase (1-18:1, 2-18:1), ER membrane (r_2461)
   CDP-diacylglycerol (1-18:1, 2-18:1) + myo-inositol => 2 H+ + CMP + 1-phosphatidyl-1D-myo-inositol (1-18:1, 2-18:1)  (cytoplasm)
   Genes: PIS1 [YPR113W]
   Note: model.S(1281,1153) curated (PR #222)

17. PI 4-P 5-kinase (1-16:0, 2-16:1), nucleus (r_2860)
   ATP + H+ + 1-phosphatidyl-1D-myo-inositol 4-phosphate (1-16:0, 2-16:1) => ADP + 1-phosphatidyl-1D-myo-inositol 4,5-bisphosphate (1-16:0, 2-16:1)  (cytoplasm)
   Genes: MSS4 [YDR208W]
   Note: model.S(607,1544) curated (PR #222)

18. PI 4-P 5-kinase (1-16:1, 2-16:1), nucleus (r_2861)
   ATP + H+ + 1-phosphatidyl-1D-myo-inositol 4-phosphate (1-16:1, 2-16:1) => ADP + 1-phosphatidyl-1D-myo-inositol 4,5-bisphosphate (1-16:1, 2-16:1)  (cytoplasm)
   Genes: MSS4 [YDR208W]
   Note: model.S(607,1545) curated (PR #222)

19. PI 4-P 5-kinase (1-18:0, 2-16:1), nucleus (r_2862)
   ATP + H+ + 1-phosphatidyl-1D-myo-inositol 4-phosphate (1-18:0, 2-16:1) => ADP + 1-phosphatidyl-1D-myo-inositol 4,5-bisphosphate (1-18:0, 2-16:1)  (cytoplasm)
   Genes: MSS4 [YDR208W]
   Note: model.S(607,1546) curated (PR #222)

20. PI 4-P 5-kinase (1-18:1, 2-16:1), nucleus (r_2863)
   ATP + H+ + 1-phosphatidyl-1D-myo-inositol 4-phosphate (1-18:1, 2-16:1) => ADP + 1-phosphatidyl-1D-myo-inositol 4,5-bisphosphate (1-18:1, 2-16:1)  (cytoplasm)
   Genes: MSS4 [YDR208W]
   Note: model.S(607,1547) curated (PR #222)

21. PI 4-P 5-kinase (1-16:0, 2-18:1), nucleus (r_2864)
   ATP + H+ + 1-phosphatidyl-1D-myo-inositol 4-phosphate (1-16:0, 2-18:1) => ADP + 1-phosphatidyl-1D-myo-inositol 4,5-bisphosphate (1-16:0, 2-18:1)  (cytoplasm)
   Genes: MSS4 [YDR208W]
   Note: model.S(607,1548) curated (PR #222)

22. PI 4-P 5-kinase (1-16:1, 2-18:1), nucleus (r_2865)
   ATP + H+ + 1-phosphatidyl-1D-myo-inositol 4-phosphate (1-16:1, 2-18:1) => ADP + 1-phosphatidyl-1D-myo-inositol 4,5-bisphosphate (1-16:1, 2-18:1)  (cytoplasm)
   Genes: MSS4 [YDR208W]
   Note: model.S(607,1549) curated (PR #222)

23. PI 4-P 5-kinase (1-18:0, 2-18:1), nucleus (r_2866)
   ATP + H+ + 1-phosphatidyl-1D-myo-inositol 4-phosphate (1-18:0, 2-18:1) => ADP + 1-phosphatidyl-1D-myo-inositol 4,5-bisphosphate (1-18:0, 2-18:1)  (cytoplasm)
   Genes: MSS4 [YDR208W]
   Note: model.S(607,1550) curated (PR #222)

24. PI 4-P 5-kinase (1-18:1, 2-18:1), nucleus (r_2867)
   ATP + H+ + 1-phosphatidyl-1D-myo-inositol 4-phosphate (1-18:1, 2-18:1) => ADP + 1-phosphatidyl-1D-myo-inositol 4,5-bisphosphate (1-18:1, 2-18:1)  (cytoplasm)
   Genes: MSS4 [YDR208W]
   Note: model.S(607,1551) curated (PR #222)

25. PI 3-P phosphatase (1-16:0, 2-16:1), ER membrane (r_3128)
   H2O + 1-phosphatidyl-1D-myo-inositol 3-phosphate (1-16:0, 2-16:1) => 2 H+ + phosphate + 1-phosphatidyl-1D-myo-inositol (1-16:0, 2-16:1)  (cytoplasm)
   Genes: SAC1 [YKL212W]
   Note: model.S(1281,1802) curated (PR #222)

26. PI 3-P phosphatase (1-16:1, 2-16:1), ER membrane (r_3129)
   H2O + 1-phosphatidyl-1D-myo-inositol 3-phosphate (1-16:1, 2-16:1) => 2 H+ + phosphate + 1-phosphatidyl-1D-myo-inositol (1-16:1, 2-16:1)  (cytoplasm)
   Genes: SAC1 [YKL212W]
   Note: model.S(1281,1803) curated (PR #222)

27. PI 3-P phosphatase (1-18:0, 2-16:1), ER membrane (r_3130)
   H2O + 1-phosphatidyl-1D-myo-inositol 3-phosphate (1-18:0, 2-16:1) => 2 H+ + phosphate + 1-phosphatidyl-1D-myo-inositol (1-18:0, 2-16:1)  (cytoplasm)
   Genes: SAC1 [YKL212W]
   Note: model.S(1281,1804) curated (PR #222)

28. PI 3-P phosphatase (1-18:1, 2-16:1), ER membrane (r_3131)
   H2O + 1-phosphatidyl-1D-myo-inositol 3-phosphate (1-18:1, 2-16:1) => 2 H+ + phosphate + 1-phosphatidyl-1D-myo-inositol (1-18:1, 2-16:1)  (cytoplasm)
   Genes: SAC1 [YKL212W]
   Note: model.S(1281,1805) curated (PR #222)

29. PI 3-P phosphatase (1-16:0, 2-18:1), ER membrane (r_3132)
   H2O + 1-phosphatidyl-1D-myo-inositol 3-phosphate (1-16:0, 2-18:1) => 2 H+ + phosphate + 1-phosphatidyl-1D-myo-inositol (1-16:0, 2-18:1)  (cytoplasm)
   Genes: SAC1 [YKL212W]
   Note: model.S(1281,1806) curated (PR #222)

30. PI 3-P phosphatase (1-16:1, 2-18:1), ER membrane (r_3133)
   H2O + 1-phosphatidyl-1D-myo-inositol 3-phosphate (1-16:1, 2-18:1) => 2 H+ + phosphate + 1-phosphatidyl-1D-myo-inositol (1-16:1, 2-18:1)  (cytoplasm)
   Genes: SAC1 [YKL212W]
   Note: model.S(1281,1807) curated (PR #222)

31. PI 3-P phosphatase (1-18:0, 2-18:1), ER membrane (r_3134)
   H2O + 1-phosphatidyl-1D-myo-inositol 3-phosphate (1-18:0, 2-18:1) => 2 H+ + phosphate + 1-phosphatidyl-1D-myo-inositol (1-18:0, 2-18:1)  (cytoplasm)
   Genes: SAC1 [YKL212W]
   Note: model.S(1281,1808) curated (PR #222)

32. PI 3-P phosphatase (1-18:1, 2-18:1), ER membrane (r_3135)
   H2O + 1-phosphatidyl-1D-myo-inositol 3-phosphate (1-18:1, 2-18:1) => 2 H+ + phosphate + 1-phosphatidyl-1D-myo-inositol (1-18:1, 2-18:1)  (cytoplasm)
   Genes: SAC1 [YKL212W]
   Note: model.S(1281,1809) curated (PR #222)

33. PI 3-P phosphatase (1-16:0, 2-16:1), Golgi membrane (r_3136)
   H2O + 1-phosphatidyl-1D-myo-inositol 3-phosphate (1-16:0, 2-16:1) => phosphate + 2 H+ + 1-phosphatidyl-1D-myo-inositol (1-16:0, 2-16:1)  (cytoplasm)
   Genes: SAC1 [YKL212W]
   Note: model.S(1640,1810) curated (PR #222)

34. PI 3-P phosphatase (1-16:1, 2-16:1), Golgi membrane (r_3137)
   H2O + 1-phosphatidyl-1D-myo-inositol 3-phosphate (1-16:1, 2-16:1) => phosphate + 2 H+ + 1-phosphatidyl-1D-myo-inositol (1-16:1, 2-16:1)  (cytoplasm)
   Genes: SAC1 [YKL212W]
   Note: model.S(1640,1811) curated (PR #222)

35. PI 3-P phosphatase (1-18:0, 2-16:1), Golgi membrane (r_3138)
   H2O + 1-phosphatidyl-1D-myo-inositol 3-phosphate (1-18:0, 2-16:1) => phosphate + 2 H+ + 1-phosphatidyl-1D-myo-inositol (1-18:0, 2-16:1)  (cytoplasm)
   Genes: SAC1 [YKL212W]
   Note: model.S(1640,1812) curated (PR #222)

36. PI 3-P phosphatase (1-18:1, 2-16:1), Golgi membrane (r_3139)
   H2O + 1-phosphatidyl-1D-myo-inositol 3-phosphate (1-18:1, 2-16:1) => phosphate + 2 H+ + 1-phosphatidyl-1D-myo-inositol (1-18:1, 2-16:1)  (cytoplasm)
   Genes: SAC1 [YKL212W]
   Note: model.S(1640,1813) curated (PR #222)

37. PI 3-P phosphatase (1-16:0, 2-18:1), Golgi membrane (r_3140)
   H2O + 1-phosphatidyl-1D-myo-inositol 3-phosphate (1-16:0, 2-18:1) => phosphate + 2 H+ + 1-phosphatidyl-1D-myo-inositol (1-16:0, 2-18:1)  (cytoplasm)
   Genes: SAC1 [YKL212W]
   Note: model.S(1640,1814) curated (PR #222)

38. PI 3-P phosphatase (1-16:1, 2-18:1), Golgi membrane (r_3141)
   H2O + 1-phosphatidyl-1D-myo-inositol 3-phosphate (1-16:1, 2-18:1) => phosphate + 2 H+ + 1-phosphatidyl-1D-myo-inositol (1-16:1, 2-18:1)  (cytoplasm)
   Genes: SAC1 [YKL212W]
   Note: model.S(1640,1815) curated (PR #222)

39. PI 3-P phosphatase (1-18:0, 2-18:1), Golgi membrane (r_3142)
   H2O + 1-phosphatidyl-1D-myo-inositol 3-phosphate (1-18:0, 2-18:1) => phosphate + 2 H+ + 1-phosphatidyl-1D-myo-inositol (1-18:0, 2-18:1)  (cytoplasm)
   Genes: SAC1 [YKL212W]
   Note: model.S(1640,1816) curated (PR #222)

40. PI 3-P phosphatase (1-18:1, 2-18:1), Golgi membrane (r_3143)
   H2O + 1-phosphatidyl-1D-myo-inositol 3-phosphate (1-18:1, 2-18:1) => phosphate + 2 H+ + 1-phosphatidyl-1D-myo-inositol (1-18:1, 2-18:1)  (cytoplasm)
   Genes: SAC1 [YKL212W]
   Note: model.S(1640,1817) curated (PR #222)

41. PI 4-P phosphatase (1-16:0, 2-16:1), ER membrane (r_3160)
   H2O + 1-phosphatidyl-1D-myo-inositol 4-phosphate (1-16:0, 2-16:1) => 2 H+ + phosphate + 1-phosphatidyl-1D-myo-inositol (1-16:0, 2-16:1)  (cytoplasm)
   Genes: SAC1 [YKL212W]
   Note: model.S(1281,1834) curated (PR #222)

42. PI 4-P phosphatase (1-16:1, 2-16:1), ER membrane (r_3161)
   H2O + 1-phosphatidyl-1D-myo-inositol 4-phosphate (1-16:1, 2-16:1) => 2 H+ + phosphate + 1-phosphatidyl-1D-myo-inositol (1-16:1, 2-16:1)  (cytoplasm)
   Genes: SAC1 [YKL212W]
   Note: model.S(1281,1835) curated (PR #222)

43. PI 4-P phosphatase (1-18:0, 2-16:1), ER membrane (r_3162)
   H2O + 1-phosphatidyl-1D-myo-inositol 4-phosphate (1-18:0, 2-16:1) => 2 H+ + phosphate + 1-phosphatidyl-1D-myo-inositol (1-18:0, 2-16:1)  (cytoplasm)
   Genes: SAC1 [YKL212W]
   Note: model.S(1281,1836) curated (PR #222)

44. PI 4-P phosphatase (1-18:1, 2-16:1), ER membrane (r_3163)
   H2O + 1-phosphatidyl-1D-myo-inositol 4-phosphate (1-18:1, 2-16:1) => 2 H+ + phosphate + 1-phosphatidyl-1D-myo-inositol (1-18:1, 2-16:1)  (cytoplasm)
   Genes: SAC1 [YKL212W]
   Note: model.S(1281,1837) curated (PR #222)

45. PI 4-P phosphatase (1-16:0, 2-18:1), ER membrane (r_3164)
   H2O + 1-phosphatidyl-1D-myo-inositol 4-phosphate (1-16:0, 2-18:1) => 2 H+ + phosphate + 1-phosphatidyl-1D-myo-inositol (1-16:0, 2-18:1)  (cytoplasm)
   Genes: SAC1 [YKL212W]
   Note: model.S(1281,1838) curated (PR #222)

46. PI 4-P phosphatase (1-16:1, 2-18:1), ER membrane (r_3165)
   H2O + 1-phosphatidyl-1D-myo-inositol 4-phosphate (1-16:1, 2-18:1) => 2 H+ + phosphate + 1-phosphatidyl-1D-myo-inositol (1-16:1, 2-18:1)  (cytoplasm)
   Genes: SAC1 [YKL212W]
   Note: model.S(1281,1839) curated (PR #222)

47. PI 4-P phosphatase (1-18:0, 2-18:1), ER membrane (r_3166)
   H2O + 1-phosphatidyl-1D-myo-inositol 4-phosphate (1-18:0, 2-18:1) => 2 H+ + phosphate + 1-phosphatidyl-1D-myo-inositol (1-18:0, 2-18:1)  (cytoplasm)
   Genes: SAC1 [YKL212W]
   Note: model.S(1281,1840) curated (PR #222)

48. PI 4-P phosphatase (1-18:1, 2-18:1), ER membrane (r_3167)
   H2O + 1-phosphatidyl-1D-myo-inositol 4-phosphate (1-18:1, 2-18:1) => 2 H+ + phosphate + 1-phosphatidyl-1D-myo-inositol (1-18:1, 2-18:1)  (cytoplasm)
   Genes: SAC1 [YKL212W]
   Note: model.S(1281,1841) curated (PR #222)

49. PI 4-P phosphatase (1-16:0, 2-16:1), Golgi membrane (r_3168)
   H2O + 1-phosphatidyl-1D-myo-inositol 4-phosphate (1-16:0, 2-16:1) => phosphate + 2 H+ + 1-phosphatidyl-1D-myo-inositol (1-16:0, 2-16:1)  (cytoplasm)
   Genes: SAC1 [YKL212W]
   Note: model.S(1640,1842) curated (PR #222)

50. PI 4-P phosphatase (1-16:1, 2-16:1), Golgi membrane (r_3169)
   H2O + 1-phosphatidyl-1D-myo-inositol 4-phosphate (1-16:1, 2-16:1) => phosphate + 2 H+ + 1-phosphatidyl-1D-myo-inositol (1-16:1, 2-16:1)  (cytoplasm)
   Genes: SAC1 [YKL212W]
   Note: model.S(1640,1843) curated (PR #222)

51. PI 4-P phosphatase (1-18:0, 2-16:1), Golgi membrane (r_3170)
   H2O + 1-phosphatidyl-1D-myo-inositol 4-phosphate (1-18:0, 2-16:1) => phosphate + 2 H+ + 1-phosphatidyl-1D-myo-inositol (1-18:0, 2-16:1)  (cytoplasm)
   Genes: SAC1 [YKL212W]
   Note: model.S(1640,1844) curated (PR #222)

52. PI 4-P phosphatase (1-18:1, 2-16:1), Golgi membrane (r_3171)
   H2O + 1-phosphatidyl-1D-myo-inositol 4-phosphate (1-18:1, 2-16:1) => phosphate + 2 H+ + 1-phosphatidyl-1D-myo-inositol (1-18:1, 2-16:1)  (cytoplasm)
   Genes: SAC1 [YKL212W]
   Note: model.S(1640,1845) curated (PR #222)

53. PI 4-P phosphatase (1-16:0, 2-18:1), Golgi membrane (r_3172)
   H2O + 1-phosphatidyl-1D-myo-inositol 4-phosphate (1-16:0, 2-18:1) => phosphate + 2 H+ + 1-phosphatidyl-1D-myo-inositol (1-16:0, 2-18:1)  (cytoplasm)
   Genes: SAC1 [YKL212W]
   Note: model.S(1640,1846) curated (PR #222)

54. PI 4-P phosphatase (1-16:1, 2-18:1), Golgi membrane (r_3173)
   H2O + 1-phosphatidyl-1D-myo-inositol 4-phosphate (1-16:1, 2-18:1) => phosphate + 2 H+ + 1-phosphatidyl-1D-myo-inositol (1-16:1, 2-18:1)  (cytoplasm)
   Genes: SAC1 [YKL212W]
   Note: model.S(1640,1847) curated (PR #222)

55. PI 4-P phosphatase (1-18:0, 2-18:1), Golgi membrane (r_3174)
   H2O + 1-phosphatidyl-1D-myo-inositol 4-phosphate (1-18:0, 2-18:1) => phosphate + 2 H+ + 1-phosphatidyl-1D-myo-inositol (1-18:0, 2-18:1)  (cytoplasm)
   Genes: SAC1 [YKL212W]
   Note: model.S(1640,1848) curated (PR #222)

56. PI 4-P phosphatase (1-18:1, 2-18:1), Golgi membrane (r_3175)
   H2O + 1-phosphatidyl-1D-myo-inositol 4-phosphate (1-18:1, 2-18:1) => phosphate + 2 H+ + 1-phosphatidyl-1D-myo-inositol (1-18:1, 2-18:1)  (cytoplasm)
   Genes: SAC1 [YKL212W]
   Note: model.S(1640,1849) curated (PR #222)

57. PI 3,5-P2 phosphatase (1-16:0, 2-16:1), cell envelope (r_3176)
   H2O + 1-phosphatidyl-1D-myo-inositol 3,5-bisphosphate (1-16:0, 2-16:1) => 2 H+ + 1-phosphatidyl-1D-myo-inositol 3-phosphate (1-16:0, 2-16:1) + phosphate  (cytoplasm)
   Genes: INP52 [YNL106C] or INP53 [YOR109W]
   Note: model.S(600,1850) curated (PR #222)

58. PI 3-P phosphatase (1-16:0, 2-16:1), cell envelope (r_3112)
   H2O + 1-phosphatidyl-1D-myo-inositol 3-phosphate (1-16:0, 2-16:1) => 2 H+ + 1-phosphatidyl-1D-myo-inositol (1-16:0, 2-16:1) + phosphate  (cytoplasm)
   Genes: INP52 [YNL106C] or INP53 [YOR109W]
   Note: model.S(600,1786) curated (PR #222)

59. PI 3,5-P2 phosphatase (1-16:1, 2-16:1), cell envelope (r_3177)
   H2O + 1-phosphatidyl-1D-myo-inositol 3,5-bisphosphate (1-16:1, 2-16:1) => 2 H+ + phosphate + 1-phosphatidyl-1D-myo-inositol 3-phosphate (1-16:1, 2-16:1)  (cytoplasm)
   Genes: INP52 [YNL106C] or INP53 [YOR109W]
   Note: model.S(600,1851) curated (PR #222)

60. PI 3-P phosphatase (1-16:1, 2-16:1), cell envelope (r_3113)
   H2O + 1-phosphatidyl-1D-myo-inositol 3-phosphate (1-16:1, 2-16:1) => 2 H+ + 1-phosphatidyl-1D-myo-inositol (1-16:1, 2-16:1) + phosphate  (cytoplasm)
   Genes: INP52 [YNL106C] or INP53 [YOR109W]
   Note: model.S(600,1787) curated (PR #222)

61. PI 3,5-P2 phosphatase (1-18:0, 2-16:1), cell envelope (r_3178)
   H2O + 1-phosphatidyl-1D-myo-inositol 3,5-bisphosphate (1-18:0, 2-16:1) => 2 H+ + phosphate + 1-phosphatidyl-1D-myo-inositol 3-phosphate (1-18:0, 2-16:1)  (cytoplasm)
   Genes: INP52 [YNL106C] or INP53 [YOR109W]
   Note: model.S(600,1852) curated (PR #222)

62. PI 3-P phosphatase (1-18:0, 2-16:1), cell envelope (r_3114)
   H2O + 1-phosphatidyl-1D-myo-inositol 3-phosphate (1-18:0, 2-16:1) => 2 H+ + 1-phosphatidyl-1D-myo-inositol (1-18:0, 2-16:1) + phosphate  (cytoplasm)
   Genes: INP52 [YNL106C] or INP53 [YOR109W]
   Note: model.S(600,1788) curated (PR #222)

63. PI 3,5-P2 phosphatase (1-18:1, 2-16:1), cell envelope (r_3179)
   H2O + 1-phosphatidyl-1D-myo-inositol 3,5-bisphosphate (1-18:1, 2-16:1) => 2 H+ + phosphate + 1-phosphatidyl-1D-myo-inositol 3-phosphate (1-18:1, 2-16:1)  (cytoplasm)
   Genes: INP52 [YNL106C] or INP53 [YOR109W]
   Note: model.S(600,1853) curated (PR #222)

64. PI 3-P phosphatase (1-18:1, 2-16:1), cell envelope (r_3115)
   H2O + 1-phosphatidyl-1D-myo-inositol 3-phosphate (1-18:1, 2-16:1) => 2 H+ + 1-phosphatidyl-1D-myo-inositol (1-18:1, 2-16:1) + phosphate  (cytoplasm)
   Genes: INP52 [YNL106C] or INP53 [YOR109W]
   Note: model.S(600,1789) curated (PR #222)

65. PI 3,5-P2 phosphatase (1-16:0, 2-18:1), cell envelope (r_3180)
   H2O + 1-phosphatidyl-1D-myo-inositol 3,5-bisphosphate (1-16:0, 2-18:1) => 2 H+ + phosphate + 1-phosphatidyl-1D-myo-inositol 3-phosphate (1-16:0, 2-18:1)  (cytoplasm)
   Genes: INP52 [YNL106C] or INP53 [YOR109W]
   Note: model.S(600,1854) curated (PR #222)

66. PI 3-P phosphatase (1-16:0, 2-18:1), cell envelope (r_3116)
   H2O + 1-phosphatidyl-1D-myo-inositol 3-phosphate (1-16:0, 2-18:1) => 2 H+ + 1-phosphatidyl-1D-myo-inositol (1-16:0, 2-18:1) + phosphate  (cytoplasm)
   Genes: INP52 [YNL106C] or INP53 [YOR109W]
   Note: model.S(600,1790) curated (PR #222)

67. PI 3,5-P2 phosphatase (1-16:1, 2-18:1), cell envelope (r_3181)
   H2O + 1-phosphatidyl-1D-myo-inositol 3,5-bisphosphate (1-16:1, 2-18:1) => 2 H+ + phosphate + 1-phosphatidyl-1D-myo-inositol 3-phosphate (1-16:1, 2-18:1)  (cytoplasm)
   Genes: INP52 [YNL106C] or INP53 [YOR109W]
   Note: model.S(600,1855) curated (PR #222)

68. PI 3-P phosphatase (1-16:1, 2-18:1), cell envelope (r_3117)
   H2O + 1-phosphatidyl-1D-myo-inositol 3-phosphate (1-16:1, 2-18:1) => 2 H+ + 1-phosphatidyl-1D-myo-inositol (1-16:1, 2-18:1) + phosphate  (cytoplasm)
   Genes: INP52 [YNL106C] or INP53 [YOR109W]
   Note: model.S(600,1791) curated (PR #222)